One subsystem of lane122s000540_bin.2.p (franciscozorrilla/soil_auxo), a genome-scale metabolic model of an organism or community that the file does not name: 4 reactions.
The model file names no subsystems; reactions are grouped by the subsystem or pathway that their identifiers have in BiGG, VMH, KEGG or MetaCyc, so a group may be only a fragment of its pathway.

1. Release of biotin across the basolatral membrane
   Biotin [cytosol] ⇌ Biotin [extracellular space]

2. DHPt
   4,5-dihydroxy-2,3-pentanedione [cytosol] → 4,5-dihydroxy-2,3-pentanedione [extracellular space]

3. Thiamine transprot (passive - red blood cell)
   Thiamin [extracellular space] ⇌ Thiamin [cytosol]

4. TMAMt
   Trimethylamine [extracellular space] ⇌ Trimethylamine [cytosol]

Subsystem: Transport of unknown mechanism